12633 (SBRG/Pseudomonas_putida_GEMs): Vitamins and Cofactor Biosynthesis
Organism: an organism or community that the file does not name
5 reactions and 5 genes.
The model file names no subsystems; reactions are grouped by the subsystem or pathway that their identifiers have in BiGG, VMH, KEGG or MetaCyc, so a group may be only a fragment of its pathway.

reaction | equation | compartment | EC | gene rule | PMID
ADCPS1: adenosylcobinamide phosphate synthase | Adenosyl-cobyric acid + 1-Aminopropan-2-ol + ATP => Adenosyl cobinamide + ADP + H+ + Phosphate | cytosol | 6.3.1.10 | PP_1676 and PP_1675 | -
ADCPS2: adenosylcobinamide phosphate synthase | Adenosyl-cobyric acid + D-1-Aminopropan-2-ol O-phosphate + ATP => Adenosyl cobinamide phosphate + ADP + H+ + Phosphate | cytosol | 6.3.1.10 | PP_1676 and PP_1675 | -
CYRDAS: Cob(II)yrinate a,c-diamide synthase (glutamine-hydrolysing) | 2 ATP + Cobyrinate + 2 L-Glutamine + H2O => 2 ADP + Cob(II)yrinate a,c diamide + 2 L-Glutamate + H+ + Diphosphate | cytosol | - | 12633_01240 | -
CYRDAR: cob II yrinic acid a c diamide reductase | 2 Cob(II)yrinate a,c diamide + NADH => 2 Cob(I)yrinate a,c diamide + H+ + NAD+ | cytosol | - | PP_1674 | -
CPC5MT: Precorrin-5 C1-methyltransferase | S-Adenosyl-L-methionine + Cobalt-precorrin 5 + H2O => Acetaldehyde + S-Adenosyl-L-homocysteine + Cobalt-precorrin 6 + H+ | cytosol | 2.1.1.- | 12633_04953 | -